limonene degradation IV (anaerobic) in an organism or community that the file does not name
Subsystem of MAGs_co_9042 (ParkinsonLab/ChickenGIT_modeling), a genome-scale metabolic model of an organism or community that the file does not name. It holds 23 reactions and 2 genes.

reaction | equation | compartment | EC | gene rule | PMID
2,5-dioxopentanoate:NADP+ 5-oxidoreductase | H2O + NADP + 2,5-Dioxopentanoate <=> 2 H+ + NADPH + 2-Oxoglutarate | cytosol | 1.2.1.3, 1.1.1.70 | MAGs_co_9042_fna3_24982_23687 or MAGs_co_9042_fna4_60692_59277 | -
Acetaldehyde:NAD+ oxidoreductase | H2O + NAD + Acetaldehyde => 2 H+ + NADH + Acetate | cytosol | 1.2.1.3, 1.1.1.70 | MAGs_co_9042_fna3_24982_23687 or MAGs_co_9042_fna4_60692_59277 | -
3-aminopropanal:NAD+ oxidoreductase | 2 H+ + NADH + beta-Alanine <=> H2O + NAD + 3-Aminopropanal | cytosol | 1.2.1.3, 1.1.1.70 | MAGs_co_9042_fna3_24982_23687 or MAGs_co_9042_fna4_60692_59277 | -
D-Glyceraldehyde:NAD+ oxidoreductase | H2O + NAD + D-Glyceraldehyde => 2 H+ + NADH + Glycerate | cytosol | 1.2.1.3, 1.1.1.70 | MAGs_co_9042_fna3_24982_23687 or MAGs_co_9042_fna4_60692_59277 | -
4-Aminobutyraldehyde:NAD+ oxidoreductase | H2O + NADP + 4-Aminobutanal => 2 H+ + NADPH + GABA | cytosol | 1.2.1.3, 1.1.1.70 | MAGs_co_9042_fna3_24982_23687 or MAGs_co_9042_fna4_60692_59277 | -
4-aminobutanal:NAD+ 1-oxidoreductase | H2O + NAD + 4-Aminobutanal => 2 H+ + NADH + GABA | cytosol | 1.2.1.3, 1.1.1.70 | MAGs_co_9042_fna3_24982_23687 or MAGs_co_9042_fna4_60692_59277 | -
Indole-3-acetaldehyde:NAD+ oxidoreductase | H2O + NAD + Indoleacetaldehyde <=> 2 H+ + NADH + Indoleacetate | cytosol | 1.2.1.3, 1.1.1.70 | MAGs_co_9042_fna3_24982_23687 or MAGs_co_9042_fna4_60692_59277 | -
2-Propyn-1-al:NAD+ oxidoreductase | H2O + NAD + 2-Propyn-1-al <=> 2 H+ + NADH + Propynoate | cytosol | 1.2.1.3, 1.1.1.70 | MAGs_co_9042_fna3_24982_23687 or MAGs_co_9042_fna4_60692_59277 | -
D-Glucuronolactone:NAD+ oxidoreductase | 2 H2O + NAD + Glucurone => 3 H+ + NADH + D-Glucarate | cytosol | 1.2.1.3, 1.1.1.70 | MAGs_co_9042_fna3_24982_23687 or MAGs_co_9042_fna4_60692_59277 | -
4-Trimethylammoniobutanal:NAD+ 1-oxidoreductase | H2O + NAD + 4-Trimethylammoniobutanal <=> 2 H+ + NADH + gamma-butyrobetaine | cytosol | 1.2.1.3, 1.1.1.70 | MAGs_co_9042_fna3_24982_23687 or MAGs_co_9042_fna4_60692_59277 | -
3,4-Dihydroxyphenylacetaldehyde:NAD+ oxidoreductase | H2O + NAD + Protocatechuatealdehyde <=> 2 H+ + NADH + Homoprotocatechuate | cytosol | 1.2.1.3, 1.1.1.70 | MAGs_co_9042_fna3_24982_23687 or MAGs_co_9042_fna4_60692_59277 | -
(S)-Methylmalonate semialdehyde:NAD+ oxidoreductase | H2O + NAD + 3-Oxo-2-methylpropanoate <=> 2 H+ + NADH + Methylmalonate | cytosol | 1.2.1.3, 1.1.1.70 | MAGs_co_9042_fna3_24982_23687 or MAGs_co_9042_fna4_60692_59277 | -
Imidazole acetaldehyde:NAD+ oxidoreductase | H2O + NAD + Imidazole acetaldehyde <=> 2 H+ + NADH + 4-Imidazoleacetate | cytosol | 1.2.1.3, 1.1.1.70 | MAGs_co_9042_fna3_24982_23687 or MAGs_co_9042_fna4_60692_59277 | -
3alpha,7alpha-Dihydroxy-5beta-cholestan-26-al:NAD+ oxidoreductase | H2O + NAD + 3alpha,7alpha-Dihydroxy-5beta-cholestan-26-al <=> 2 H+ + NADH + 3alpha,7alpha-Dihydroxy-5beta-cholestanate | cytosol | 1.2.1.3, 1.1.1.70 | MAGs_co_9042_fna3_24982_23687 or MAGs_co_9042_fna4_60692_59277 | -
3,4-Dihydroxymandelaldehyde:NAD+ oxidoreductase | H2O + NAD + 3,4-Dihydroxymandelaldehyde <=> 2 H+ + NADH + Dihydroxymandelic acid | cytosol | 1.2.1.3, 1.1.1.70 | MAGs_co_9042_fna3_24982_23687 or MAGs_co_9042_fna4_60692_59277 | -
3-Methoxy-4-hydroxyphenylglycolaldehyde:NAD+ oxidoreductase | H2O + NAD + 3-Methoxy-4-hydroxyphenylglycolaldehyde <=> 2 H+ + NADH + Vanillylmandelic acid | cytosol | 1.2.1.3, 1.1.1.70 | MAGs_co_9042_fna3_24982_23687 or MAGs_co_9042_fna4_60692_59277 | -
5-Hydroxyindoleacetaldehyde:NAD+ oxidoreductase | H2O + NAD + 5-Hydroxyindoleacetaldehyde <=> 2 H+ + NADH + 5-Hydroxyindoleacetate | cytosol | 1.2.1.3, 1.1.1.70 | MAGs_co_9042_fna3_24982_23687 or MAGs_co_9042_fna4_60692_59277 | -
N4-Acetylaminobutanal:NAD+ oxidoreductase | H2O + NAD + N4-Acetylaminobutanal <=> 2 H+ + NADH + 4-Acetamidobutanoate | cytosol | 1.2.1.3, 1.1.1.70 | MAGs_co_9042_fna3_24982_23687 or MAGs_co_9042_fna4_60692_59277 | -
Chloroacetaldehyde:NAD+ oxidoreductase | H2O + NAD + 2-Chloroethanal <=> 2 H+ + NADH + Chloroacetic acid | cytosol | 1.2.1.3, 1.1.1.70 | MAGs_co_9042_fna3_24982_23687 or MAGs_co_9042_fna4_60692_59277 | -
Aldehyde:NAD+ oxidoreductase | H2O + NAD + Perillaldehyde <=> 2 H+ + NADH + Perillic acid | cytosol | 1.2.1.3, 1.1.1.70 | MAGs_co_9042_fna3_24982_23687 or MAGs_co_9042_fna4_60692_59277 | -
1-octanal dehydrogenase (NAD+) | H2O + NAD + octanal <=> 2 H+ + NADH + octanoate | cytosol | 1.2.1.3, 1.1.1.70 | MAGs_co_9042_fna3_24982_23687 or MAGs_co_9042_fna4_60692_59277 | -
fatty aldehyde dehydrogenase | H2O + NAD + 1-Octanal <=> 2 H+ + NADH + octanoate | cytosol | 1.2.1.3, 1.1.1.70 | MAGs_co_9042_fna3_24982_23687 or MAGs_co_9042_fna4_60692_59277 | -
3-Butyn-1-al:NAD+ oxidoreductase | H2O + NAD + 3-Butyn-1-al <=> 2 H+ + NADH + 3-Butynoate | cytosol | 1.2.1.3, 1.1.1.70 | MAGs_co_9042_fna3_24982_23687 or MAGs_co_9042_fna4_60692_59277 | -